Purine metabolism in Brevibacillus brevis NBRC 100599
Subsystem of KBase model GCF_000010165.1, a genome-scale metabolic model of Brevibacillus brevis NBRC 100599. It holds 60 reactions and 51 genes.
The model file names no subsystems; reactions are grouped by the subsystem or pathway that their identifiers have in BiGG, VMH, KEGG or MetaCyc, so a group may be only a fragment of its pathway.

- ATP + APS <=> ADP + 3-phosphoadenylylsulfate + H+ in the cytosol. ATP:adenylylsulfate 3'-phosphotransferase (EC 2.7.1.25), encoded by BBR47_RS21405. KEGG R00509.
- H2O + Guanosine 3',5'-bis(diphosphate) => PPi + GDP in the cytosol. guanosine-3',5'-bis(diphosphate) 3'-diphosphohydrolase (EC 3.1.7.2), encoded by BBR47_RS20045. KEGG R00336.
- ATP + AMP + H+ <=> 2 ADP in the cytosol. ATP:AMP phosphotransferase (EC 2.7.4.3), encoded by BBR47_RS01455. KEGG R00127.
- H+ + 5'-Phosphoribosyl-4-carboxy-5-aminoimidazole => CO2 + AIR in the cytosol. 1-(5-Phospho-D-ribosyl)-5-amino-4-imidazolecarboxylate carboxy-lyase (EC 4.1.1.21), encoded by (BBR47_RS03095 and BBR47_RS03090) or BBR47_RS03095 or BBR47_RS03090. KEGG R04209.
- ATP + 5'-Phosphoribosylformylglycinamidine <=> ADP + Phosphate + H+ + AIR in the cytosol. 2-(Formamido)-N1-(5-phosphoribosyl)acetamidine cyclo-ligase (ADP-forming) (EC 6.3.3.1), encoded by BBR47_RS03405. KEGG R04208.
- 5-Hydroxy-2-oxo-4-ureido-2,5-dihydro-1H-imidazole-5-carboxylate => CO2 + (R)-Allantoin in the cytosol. rxn04457, no gene assigned. KEGG R06605.
- H2O + L-Glutamine + PRPP => PPi + L-Glutamate + H+ + 5-Phosphoribosylamine in the cytosol. 5-phosphoribosylamine:diphosphate phospho-alpha-D-ribosyltransferase (glutamate-amidating) (EC 2.4.2.14), encoded by BBR47_RS03400. KEGG R01072.
- ATP + Glycine + 5-Phosphoribosylamine => ADP + Phosphate + H+ + GAR in the cytosol. 5-Phospho-D-ribosylamine:glycine ligase (ADP-forming) (EC 6.3.4.13), encoded by BBR47_RS03430. KEGG R04144.
- 10-Formyltetrahydrofolate + GAR <=> H+ + Tetrahydrofolate + N-Formyl-GAR in the cytosol. 10-Formyltetrahydrofolate:5'-phosphoribosylglycinamide formyltransferase (EC 2.1.2.2), encoded by BBR47_RS03410. KEGG R04325.
- 10-Formyltetrahydrofolate + AICAR <=> Tetrahydrofolate + FAICAR in the cytosol. 10-Formyltetrahydrofolate:5'-phosphoribosyl-5-amino-4-imidazolecarboxamide formyltransferase (EC 2.1.2.3), encoded by BBR47_RS03425. KEGG R04560.
- H2O + IMP <=> FAICAR in the cytosol. IMP 1,2-hydrolase (decyclizing) (EC 2.1.2.3, 3.5.4.10), encoded by BBR47_RS03425. KEGG R01127.
- H2O + ATP + L-Glutamine + N-Formyl-GAR => ADP + Phosphate + L-Glutamate + H+ + 5'-Phosphoribosylformylglycinamidine in the cytosol. 5'-Phosphoribosylformylglycinamide:L-glutamine amido-ligase (ADP-forming) (EC 6.3.5.3), encoded by BBR47_RS03385 and BBR47_RS03390 and BBR47_RS03395. KEGG R04463.
- ATP + GDP <=> ADP + GTP in the cytosol. ATP:GDP phosphotransferase (EC 2.7.4.6), encoded by BBR47_RS12605. KEGG R00330.
- H2O + AMP => Phosphate + Adenosine in the cytosol. Adenosine 5'-monophosphate phosphohydrolase (EC 3.1.3.5), encoded by BBR47_RS09350. KEGG R00183.
- H2O + Adenosine <=> D-Ribose + Adenine in the cytosol. Adenosine ribohydrolase (EC 3.2.2.1, 3.2.2.7, 3.2.2.8), encoded by BBR47_RS28420 and BBR47_RS07890 and BBR47_RS07895. KEGG R01245.
- H2O + Xanthosine <=> D-Ribose + XAN in the cytosol. Xanthosine ribohydrolase (EC 3.2.2.1, 3.2.2.8), encoded by BBR47_RS28420 and BBR47_RS07890 and BBR47_RS07895. KEGG R02143.
- H2O + Inosine <=> D-Ribose + HYXN in the cytosol. Inosine ribohydrolase (EC 3.2.2.1, 3.2.2.2, 3.2.2.8), encoded by BBR47_RS28420 and BBR47_RS07890 and BBR47_RS07895. KEGG R01770.
- H2O + Guanosine <=> D-Ribose + Guanine in the cytosol. Guanosine ribohydrolase (EC 3.2.2.1, 3.2.2.8), encoded by BBR47_RS28420 and BBR47_RS07890 and BBR47_RS07895. KEGG R01677.
- Phosphate + Guanosine <=> Guanine + Ribose 1-phosphate in the cytosol. guanosine:phosphate alpha-D-ribosyltransferase (EC 2.4.2.1, 2.4.2.15), encoded by BBR47_RS12180 and BBR47_RS15315 and BBR47_RS06915. KEGG R02147.
- PRPP + Guanine => PPi + H+ + GMP in the cytosol. GMP:diphosphate 5-phospho-alpha-D-ribosyltransferase (EC 2.4.2.22, 2.4.2.7, 2.4.2.8), encoded by BBR47_RS00770. KEGG R01229.
- H2O + GMP => Phosphate + Guanosine in the cytosol. Guanosine 5'-monophosphate phosphohydrolase (EC 3.1.3.5), encoded by BBR47_RS09350. KEGG R01227.
- ATP + H+ + GMP <=> ADP + GDP in the cytosol. ATP:GMP phosphotransferase (EC 2.7.4.8), encoded by BBR47_RS18720. KEGG R00332.
- Phosphate + Deoxyguanosine <=> Guanine + deoxyribose-1-phosphate in the cytosol. Deoxyguanosine:orthophosphate ribosyltransferase (EC 2.4.2.1, 2.4.2.4), encoded by BBR47_RS12180 and BBR47_RS15315 and BBR47_RS06915. KEGG R01969.
- H2O + H+ + Guanine => NH3 + XAN in the cytosol. Guanine aminohydrolase (EC 3.5.4.3), encoded by BBR47_RS03135. KEGG R01676.
- PRPP + XAN => PPi + H+ + XMP in the cytosol. XMP:pyrophosphate phosphoribosyltransferase (EC 2.4.2.22, 2.4.2.8), encoded by BBR47_RS00770 or BBR47_RS22140. KEGG R02142.
- H2O + ATP + L-Glutamine + XMP => PPi + AMP + L-Glutamate + 3 H+ + GMP in the cytosol. Xanthosine-5'-phosphate:L-glutamine amido-ligase (AMP-forming) (EC 6.3.5.2), encoded by BBR47_RS03060. KEGG R01231.
- H2O + XMP => Phosphate + Xanthosine in the cytosol. Xanthosine 5'-phosphate phosphohydrolase (EC 3.1.3.5), encoded by BBR47_RS09350. KEGG R02719.
- Phosphate + Xanthosine <=> XAN + Ribose 1-phosphate in the cytosol. Xanthosine:orthophosphate ribosyltransferase (EC 2.4.2.-, 2.4.2.1), encoded by BBR47_RS06915 and BBR47_RS15315 and BBR47_RS12180. KEGG R02297.
- Phosphate + Inosine <=> HYXN + Ribose 1-phosphate in the cytosol. inosine:phosphate alpha-D-ribosyltransferase (EC 2.4.2.1, 2.4.2.15), encoded by BBR47_RS06915 and BBR47_RS15315 and BBR47_RS12180. KEGG R01863.
- PRPP + HYXN => PPi + H+ + IMP in the cytosol. IMP:diphosphate phospho-D-ribosyltransferase (EC 2.4.2.8), encoded by BBR47_RS00770. KEGG R01132.
- GTP + L-Aspartate + IMP => Phosphate + GDP + 2 H+ + Adenylosuccinate in the cytosol. IMP:L-aspartate ligase (GDP-forming) (EC 6.3.4.4), encoded by BBR47_RS29520. KEGG R01135.
- Adenylosuccinate <=> AMP + Fumarate in the cytosol. N6-(1,2-dicarboxyethyl)AMP AMP-lyase (fumarate-forming) (EC 4.3.2.2), encoded by BBR47_RS03100. KEGG R01083.
- SAICAR <=> H+ + Fumarate + AICAR in the cytosol. 1-(5'-Phosphoribosyl)-5-amino-4-(N-succinocarboxamide)-imidazole AMP-lyase (EC 4.3.2.2), encoded by BBR47_RS03100. KEGG R04559.
- H2O + IMP => Phosphate + Inosine in the cytosol. Inosine 5'-monophosphate phosphohydrolase (EC 3.1.3.5, 3.1.3.99), encoded by BBR47_RS09350. KEGG R01126.
- H2O + NAD + IMP <=> NADH + H+ + XMP in the cytosol. IMP:NAD+ oxidoreductase (EC 1.1.1.205), encoded by BBR47_RS03705 and BBR47_RS17570 and BBR47_RS00215. KEGG R01130.
- Phosphate + Deoxyinosine <=> HYXN + deoxyribose-1-phosphate in the cytosol. Deoxyinosine:orthophosphate ribosyltransferase (EC 2.4.2.1, 2.4.2.4), encoded by BBR47_RS06915 and BBR47_RS15315 and BBR47_RS12180. KEGG R02748.
- Phosphate + Deoxyadenosine <=> Adenine + deoxyribose-1-phosphate in the cytosol. Deoxyadenosine:orthophosphate ribosyltransferase (EC 2.4.2.1), encoded by BBR47_RS12180 and BBR47_RS15315 and BBR47_RS06915. KEGG R02557.
- H2O + H+ + Adenine => NH3 + HYXN in the cytosol. Adenine aminohydrolase (EC 3.5.4.2), encoded by BBR47_RS03450 and BBR47_RS07705 and BBR47_RS28400. KEGG R01244.
- PRPP + Adenine => PPi + AMP + H+ in the cytosol. AMP:diphosphate phospho-D-ribosyltransferase (EC 2.4.2.7, 2.4.2.8), encoded by BBR47_RS09700. KEGG R00190.
- Phosphate + Adenosine <=> Adenine + Ribose 1-phosphate in the cytosol. Adenosine:phosphate alpha-D-ribosyltransferase (EC 2.4.2.1), encoded by BBR47_RS06915 and BBR47_RS15315 and BBR47_RS12180. KEGG R01561.
- ATP + L-Aspartate + 5'-Phosphoribosyl-4-carboxy-5-aminoimidazole => ADP + Phosphate + H+ + SAICAR in the cytosol. 1-(5-Phosphoribosyl)-5-amino-4-carboxyimidazole:L-aspartate ligase (ADP-forming) (EC 6.3.2.6), encoded by BBR47_RS03380. KEGG R04591.
- ATP + IDP <=> ADP + ITP in the cytosol. ATP:IDP phosphotransferase (EC 2.7.4.6), encoded by BBR47_RS12605. KEGG R00722.
- H2O + ADPribose => AMP + 2 H+ + ribose-5-phosphate in the cytosol. ADPribose ribophosphohydrolase (EC 3.6.1.-, 3.6.1.13, 3.6.1.21), encoded by BBR47_RS05905 and BBR47_RS12145. KEGG R01054_C00117xC03736.
- ADP + trdrd => H2O + dADP + trdox in the cytosol. 2'-Deoxyadenosine 5'-diphosphate:oxidized-thioredoxin 2'-oxidoreductase (EC 1.17.4.1), encoded by BBR47_RS15830 and BBR47_RS15835 and BBR47_RS15825. KEGG R02017.
- ATP + H+ + dAMP <=> ADP + dADP in the cytosol. ATP:dAMP phosphotransferase (EC 2.7.4.11, 2.7.4.3), encoded by BBR47_RS01455. KEGG R01547.
- ATP + dADP <=> ADP + dATP in the cytosol. ATP:dADP phosphotransferase (EC 2.7.4.6), encoded by BBR47_RS12605. KEGG R01137.
- ATP + GTP <=> AMP + 2 H+ + Guanosine 5'-triphosphate,3'-diphosphate in the cytosol. ATP:GTP 3'-diphosphotransferase (EC 2.7.6.5), encoded by BBR47_RS09705 or (BBR47_RS15335 and BBR47_RS21920). KEGG R00429.
- ATP => PPi + H+ + cAMP in the cytosol. ATP diphosphate-lyase (cyclizing; 3',5'-cyclic-AMP-forming) (EC 4.6.1.1), encoded by BBR47_RS21200 or BBR47_RS21200. KEGG R00089.
- H2O + 2',3'-Cyclic AMP => H+ + 3'-AMP in the cytosol. 2',3'-Cyclic AMP 3'-nucleotidohydrolase (EC 3.1.4.16), encoded by BBR47_RS09605 and BBR47_RS28345. KEGG R03537.
- H2O + 2',3'-Cyclic GMP => H+ + Gp in the cytosol. 2',3'-Cyclic GMP 3'-nucleotidohydrolase (EC 3.1.4.16), encoded by BBR47_RS09605 and BBR47_RS28345. KEGG R05135.
- GDP + trdrd => H2O + dGDP + trdox in the cytosol. 2'-Deoxyguanosine 5'-diphosphate:oxidized-thioredoxin 2'-oxidoreductase (EC 1.17.4.1), encoded by BBR47_RS15830 and BBR47_RS15835 and BBR47_RS15825. KEGG R02019.
- ATP + H+ + dGMP <=> ADP + dGDP in the cytosol. ATP:(d)GMP phosphotransferase (EC 2.7.4.12, 2.7.4.8), encoded by BBR47_RS18720. KEGG R02090.
- ATP + dGDP <=> ADP + dGTP in the cytosol. ATP:dGDP phosphotransferase (EC 2.7.4.6), encoded by BBR47_RS12605. KEGG R01857.
- H2O + dGTP <=> Deoxyguanosine + Triphosphate in the cytosol. dGTP triphosphohydrolase (EC 3.1.5.1), encoded by BBR47_RS27595. KEGG R01856.
- ATP + Deoxyguanosine <=> ADP + H+ + dGMP in the cytosol. ATP:deoxyguanosine 5'-phosphotransferase (EC 2.7.1.113), encoded by BBR47_RS10945 and BBR47_RS10950. KEGG R01967.
- H2O + dGMP => Phosphate + Deoxyguanosine in the cytosol. 2'-Deoxyguanosine 5'-monophosphate phosphohydrolase (EC 3.1.3.5), encoded by BBR47_RS09350. KEGG R01968.
- ATP + CO2 + NH3 <=> ADP + 2 H+ + Carbamoylphosphate in the cytosol. ATP:carbamate phosphotransferase (EC 2.7.2.2), encoded by BBR47_RS22585. KEGG R00150.
- Adenosine 3-5-bisphosphate + Sulfate + 2 H+ => H2O + 3-phosphoadenylylsulfate in the cytosol. 3'-phosphoadenylyl-sulfate sulfohydrolase (EC 3.6.1.9, 3.6.2.2), no gene assigned. KEGG R00507.
- ATP + Deoxyadenosine <=> ADP + H+ + dAMP in the cytosol. ATP:deoxyadenosine 5'-phosphotransferase (EC 2.7.1.76), encoded by BBR47_RS10945 and BBR47_RS10950. KEGG R02089.
- H2O + dAMP => Phosphate + Deoxyadenosine in the cytosol. 2'-Deoxyadenosine 5'-monophosphate phosphohydrolase (EC 3.1.3.5), encoded by BBR47_RS09350. KEGG R02088.

Genes: BBR47_RS00770, BBR47_RS06915, BBR47_RS15315, BBR47_RS12180, BBR47_RS03100, BBR47_RS21405, BBR47_RS20045, BBR47_RS01455, BBR47_RS03450, BBR47_RS07705, BBR47_RS28400, BBR47_RS09350, BBR47_RS03095, BBR47_RS03090, BBR47_RS03060, BBR47_RS10945, BBR47_RS10950, BBR47_RS28420, BBR47_RS07890, BBR47_RS07895, BBR47_RS09700, BBR47_RS03400, BBR47_RS12605, BBR47_RS29520, BBR47_RS27595, BBR47_RS18720, BBR47_RS03380, BBR47_RS22140, BBR47_RS03425, BBR47_RS05905, BBR47_RS12145, BBR47_RS03430, BBR47_RS15830, BBR47_RS15835, BBR47_RS15825, BBR47_RS09705, BBR47_RS15335, BBR47_RS21920, BBR47_RS21200, BBR47_RS03405, BBR47_RS09605, BBR47_RS28345, BBR47_RS03705, BBR47_RS17570, BBR47_RS00215, BBR47_RS03385, BBR47_RS03390, BBR47_RS03395, BBR47_RS22585, BBR47_RS03135, BBR47_RS03410